Cardiolipin Biosynthesis CL(10:0/i-16:0/25:0/a-25:0) (SMP0181764, PW183456)

Organism: Homo sapiens
Category: Metabolic

Summary
Cardiolipin (CL) is an important component of the inner mitochondrial membrane where it constitutes about 20% of the total lipid composition. It is essential for the optimal function of numerous enzymes that are involved in mitochondrial energy metabolism (Wikipedia). Cardiolipin biosynthesis occurs mainly in the mitochondria, but there also exists an alternative synthesis route for CDP-diacylglycerol that takes place in the endoplasmic reticulum. This second route may supplement this pathway. All membrane-localized enzymes are coloured dark green in the image. First, dihydroxyacetone phosphate (or glycerone phosphate) from glycolysis is used by the cytosolic enzyme glycerol-3-phosphate dehydrogenase [NAD(+)] to synthesize sn-glycerol 3-phosphate. Second, the mitochondrial outer membrane enzyme glycerol-3-phosphate acyltransferase esterifies an acyl-group to the sn-1 position of sn-glycerol 3-phosphate to form 1-acyl-sn-glycerol 3-phosphate (lysophosphatidic acid or LPA). Third, the enzyme 1-acyl-sn-glycerol-3-phosphate acyltransferase converts LPA into phosphatidic acid (PA or 1,2-diacyl-sn-glycerol 3-phosphate) by esterifying an acyl-group to the sn-2 position of the glycerol backbone. PA is then transferred to the inner mitochondrial membrane to continue cardiolipin synthesis. Fourth, magnesium-dependent phosphatidate cytidylyltransferase catalyzes the conversion of PA into CDP-diacylglycerol. Fifth, CDP-diacylglycerol--glycerol-3-phosphate 3-phosphatidyltransferase synthesizes phosphatidylglycerophosphate (PGP). Sixth, phosphatidylglycerophosphatase and protein-tyrosine phosphatase dephosphorylates PGP to form phosphatidylglycerol (PG). Last, cardiolipin synthase catalyzes the synthesis of cardiolipin by transferring a phosphatidyl group from a second CDP-diacylglycerol to PG. It requires a divalent metal cation cofactor.

References
PMID 16678169, PMID 21173190, PMID 22409430, PMID 16460752, PMID 24549054, PMID 7772607, PMID 14702039, PMID 17974005